Generated by homology with MetaCyc database (JunGeng/Microbiota-D3): methylaspartate cycle
Organism: Acidaminococcus intestini
6 reactions and 5 genes.

1. glutamate dehydrogenase (NAD-dependent);NAD-dependent glutamate dehydrogenase, EC 1.4.1.2
   L-glutamate + NAD+ + H2O → 2-oxoglutarate + ammonium + NADH + H+  (system)
   Genes: NQ562_RS02935 [WP_009016244.1]
   Rhea 15136; KEGG R00243

2. isocitrate dehydrogenase;NADP-dependent isocitrate dehydrogenase;NADP+-dependent isocitrate dehydrogenase, EC 1.1.1.42
   NADP+ + D-threo-isocitrate ⇌ 2-oxoglutarate + CO2 + NADPH  (system)
   Genes: NQ562_RS09015 [WP_009014914.1]
   Rhea 19632; KEGG R00267

3. fumarase;fumarate hydratase;fumarase C;fumarase A;fumarase B, EC 4.2.1.2
   (S)-malate ⇌ fumarate + H2O  (system)
   Genes: fumC [WP_009015044.1]
   Rhea 12463; KEGG R01082

4. citrate hydro-lyase;citrate dehydratase;citrate hydro-lyase (cis-aconitate-forming);aconitase;aconitate hydratase;Cytoplasmic aconitate hydratase
   citrate ⇌ cis-aconitate + H2O  (system)
   Genes: NQ562_RS02980 [WP_009016434.1]
   Rhea 10231; KEGG R01325

5. D-threo-isocitrate hydro-lyase (cis-aconitate-forming);aconitate hydratase;aconitase
   cis-aconitate + H2O ⇌ D-threo-isocitrate  (system)
   Genes: NQ562_RS02980 [WP_009016434.1]
   Rhea 22147; KEGG R01900

6. propionyl-CoA carboxylase;propionyl CoA carboxylase, EC 6.4.1.3
   ATP + hydrogencarbonate + propanoyl-CoA ⇌ ADP + (S)-methylmalonyl-CoA + H+ + phosphate  (system)
   Genes: WP_009016130.1
   Rhea 23723; KEGG R01859

Genes: NQ562_RS02935, fumC, NQ562_RS02980, NQ562_RS09015, WP_009016130.1